Pathway: Sulfur relay system - Lysobacter enzymogenes C3
KEGG pathway lez04122
Organism: Lysobacter enzymogenes C3 (Prokaryotes > Bacteria > other Gammaproteobacteria > Lysobacter)
Genes are placed on KEGG's reference pathway by orthology. The organism may not use every step.
Class: Genetic Information Processing > Folding, sorting and degradation

Interactions and regulation (reference wiring, genes placed by orthology):
- iscS activates GLE_3305 [TST].
- moaD binds GLE_2901 [moeZR].
- moaD activates moaE.
- iscS activates GLE_2901 [moeZR].

Genes:
- iscS (GLE_5484): cysteine desulfurase [K04487; EC 2.8.1.7]
- GLE_3305: rhodanese-like domain [K01011; EC 2.8.1.1, 2.8.1.2]
- trmU (GLE_2301): tRNA (5-methylaminomethyl-2-thiouridylate)-methyltransferase [K00566; EC 2.8.1.13]
- moaE (GLE_1672): molybdopterin converting factor, subunit 2 [K03635; EC 2.8.1.12]
- moaA (GLE_1668): molybdenum cofactor biosynthesis protein A [K03639; EC 4.1.99.22]
- moaD (GLE_1671): molybdopterin converting factor, subunit 1 [K03636]
- GLE_2901: molybdopterin biosynthesis protein [K21147; EC 2.7.7.80, 2.7.7.-, 2.8.1.11, 2.8.1.-]
- moaC (GLE_1670): molybdenum cofactor biosynthesis protein C [K03637; EC 4.6.1.17]
- moaB (GLE_3820): molybdenum cofactor biosynthesis protein B [K03638; EC 2.7.7.75]
- thiS (GLE_1011): thiamine biosynthesis protein ThiS [K03154]
